Primary bile acid biosynthesis in Listeria monocytogenes SLCC2755
Subsystem of Path2Models BMID000000142783, a genome-scale metabolic model of Listeria monocytogenes SLCC2755. It holds 2 reactions and 2 genes.
The model assigns no subsystems; reactions are grouped by the KEGG pathway of their KEGG reaction, so a group may be only a fragment of its pathway. Arrows are two-way because the pipeline did not curate directions.

1. Glycocholate amidohydrolase, EC 3.5.1.24
   glycocholate + H2O <-> glycine + cholate  (intracellular)
   Genes: LMOSLCC2755_0451 or LMOSLCC2755_2129

2. Taurocholate amidohydrolase, EC 3.5.1.24
   H2O + Taurocholate <-> taurine + cholate  (intracellular)
   Genes: LMOSLCC2755_0451 or LMOSLCC2755_2129